Teichoic and Lipoteichoic Acids Biosynthesis in an organism or community that the file does not name
Subsystem of 2016_02_25_model (marichards/methanococcus), a genome-scale metabolic model of an organism or community that the file does not name. It holds 10 reactions and 1 gene.

1. myristoyl-lipoteichoic acid synthesis (n=24), linked, N-acetylglucosamine substituted, EC 2.7.8.-
   Myristoyllipoteichoic acid (n=24), linked, unsubstituted + 24 UDP-N-acetylglucosamine <=> 24 UDP + Myristoyllipoteichoic acid (n=24), linked, N-acetyl-D-glucosamine  (cytosol)
   Genes: mmp1423

2. anteisoheptadecanoyl-lipoteichoic acid synthesis (n=24), linked, N-acetylglucosamine substituted, EC 2.7.8.-
   24 UDP-N-acetylglucosamine + Anteisoheptadecanoyllipoteichoic acid (n=24), linked, unsubstituted <=> 24 UDP + Anteisoheptadecanoyllipoteichoic acid (n=24), linked, N-acetyl-D-glucosamine  (cytosol)
   Genes: mmp1423

3. isohexadecanoyl-lipoteichoic acid synthesis (n=24), linked, N-acetylglucosamine substituted, EC 2.7.8.-
   24 UDP-N-acetylglucosamine + Isohexadecanoyllipoteichoic acid (n=24), linked, unsubstituted <=> 24 UDP + Isohexadecanoyllipoteichoic acid (n=24), linked, N-acetyl-D-glucosamine  (cytosol)
   Genes: mmp1423

4. stearoyl-lipoteichoic acid synthesis (n=24), linked, N-acetylglucosamine substituted, EC 2.7.8.-
   24 UDP-N-acetylglucosamine + Stearoyllipoteichoic acid (n=24), linked, unsubstituted <=> 24 UDP + Stearoyllipoteichoic acid (n=24), linked, N-acetyl-D-glucosamine  (cytosol)
   Genes: mmp1423

5. palmitoyl-lipoteichoic acid synthesis (n=24), linked, N-acetylglucosamine substituted, EC 2.7.8.-
   24 UDP-N-acetylglucosamine + Palmitoyllipoteichoic acid (n=24), linked, unsubstituted <=> 24 UDP + Palmitoyllipoteichoic acid (n=24), linked, N-acetyl-D-glucosamine  (cytosol)
   Genes: mmp1423

6. isotetradecanoyl-lipoteichoic acid synthesis (n=24), linked, N-acetylglucosamine substituted, EC 2.7.8.-
   24 UDP-N-acetylglucosamine + Isotetradecanoyllipoteichoic acid (n=24), linked, unsubstituted <=> 24 UDP + Isotetradecanoyllipoteichoic acid (n=24), linked, N-acetyl-D-glucosamine  (cytosol)
   Genes: mmp1423

7. isoheptadecanoyl-lipoteichoic acid synthesis (n=24), linked, N-acetylglucosamine substituted, EC 2.7.8.-
   24 UDP-N-acetylglucosamine + Isoheptadecanoyllipoteichoic acid (n=24), linked, unsubstituted <=> 24 UDP + Isoheptadecanoyllipoteichoic acid (n=24), linked, N-acetyl-D-glucosamine  (cytosol)
   Genes: mmp1423

8. anteisopentadecanoyl-lipoteichoic acid synthesis (n=24), linked, N-acetylglucosamine substituted, EC 2.7.8.-
   24 UDP-N-acetylglucosamine + Anteisopentadecanoyllipoteichoic acid (n=24), linked, unsubstituted <=> 24 UDP + Anteisopentadecanoyllipoteichoic acid (n=24), linked, N-acetyl-D-glucosamine  (cytosol)
   Genes: mmp1423

9. UDP-N-acetylglucosamine:undecaprenylphosphate N-acetylglucosamine -1-phosphate transferase, EC 2.7.8.33
   UDP-N-acetylglucosamine + Undecaprenylphosphate <=> UMP + Undecaprenyl diphospho N-acetyl-glucosamine  (cytosol)
   Genes: mmp1423

10. isopentadecanoyl-lipoteichoic acid synthesis (n=24), linked, N-acetylglucosamine substituted, EC 2.7.8.-
   24 UDP-N-acetylglucosamine + Isopentadecanoyllipoteichoic acid (n=24), linked, unsubstituted <=> 24 UDP + Isopentadecanoyllipoteichoic acid (n=24), linked, N-acetyl-D-glucosamine  (cytosol)
   Genes: mmp1423